TCA cycle VII (acetate-producers) in an organism or community that the file does not name
Subsystem of GCA_900537995.1 (dienerlab/2026_strain_course), a genome-scale metabolic model of an organism or community that the file does not name. It holds 16 reactions and 4 genes.

reaction | equation | compartment | EC | gene rule | PMID
rxn00256_c0: acetyl-CoA:oxaloacetate C-acetyltransferase (thioester-hydrolysing) | H2O + Acetyl-CoA + Oxaloacetate -> H+ + CoA + Citrate | cytosol | 2.3.3.3, 2.3.3.16, 2.3.3.1 | LR027880_1_1951 | -
rxn00973_c0: citrate hydroxymutase | Citrate <-> Isocitrate | cytosol | 4.2.1.3 | LR027880_1_3829 | -
rxn00198_c0: Isocitrate:NADP+ oxidoreductase (decarboxylating) | NADP + Isocitrate -> CO2 + NADPH + 2-Oxoglutarate | cytosol | 1.1.1.42 | LR027880_1_1949 | -
rxn01387_c0: Isocitrate:NADP+ oxidoreductase (decarboxylating) | NADP + Isocitrate <-> H+ + NADPH + Oxalosuccinate | cytosol | 1.1.1.42 | LR027880_1_1949 | -
rxn00199_c0: oxalosuccinate carboxy-lyase (2-oxoglutarate-forming) | H+ + Oxalosuccinate -> CO2 + 2-Oxoglutarate | cytosol | 1.1.1.42 | LR027880_1_1949 | -
rxn15278_c0: Isocitrate:NADP+ oxidoreductase | NADP + D-threo-Isocitric acid <-> H+ + NADPH + Oxalosuccinate | cytosol | 1.1.1.42 | LR027880_1_1949 | -
rxn15279_c0: Isocitrate:NADP+ oxidoreductase | NADP + D-erythro-Isocitric acid <-> H+ + NADPH + Oxalosuccinate | cytosol | 1.1.1.42 | LR027880_1_1949 | -
rxn01388_c0: isocitrate hydro-lyase (cis-aconitate-forming) | Isocitrate <-> H2O + cis-Aconitate | cytosol | 4.2.1.3 | LR027880_1_3829 | -
rxn00974_c0: citrate hydro-lyase (cis-aconitate-forming) | Citrate <-> H2O + cis-Aconitate | cytosol | 4.2.1.3 | LR027880_1_3829 | -
rxn15280_c0: isocitrate hydro-lyase (cis-aconitate-forming) | D-threo-Isocitric acid <-> H2O + cis-Aconitate | cytosol | 4.2.1.3 | LR027880_1_3829 | -
rxn15281_c0: isocitrate hydro-lyase (cis-aconitate-forming) | D-erythro-Isocitric acid <-> H2O + cis-Aconitate | cytosol | 4.2.1.3 | LR027880_1_3829 | -
rxn15171_c0: citrate hydroxymutase | Citrate <-> D-threo-Isocitric acid | cytosol | 4.2.1.3 | LR027880_1_3829 | -
rxn15022_c0: Isocitrate:NADP+ oxidoreductase (decarboxylating) | NADP + D-threo-Isocitric acid -> CO2 + NADPH + 2-Oxoglutarate | cytosol | 1.1.1.42 | LR027880_1_1949 | -
rxn15172_c0: citrate hydroxymutase | Citrate <-> D-erythro-Isocitric acid | cytosol | 4.2.1.3 | LR027880_1_3829 | -
rxn15023_c0: Isocitrate:NADP+ oxidoreductase (decarboxylating) | NADP + D-erythro-Isocitric acid -> CO2 + NADPH + 2-Oxoglutarate | cytosol | 1.1.1.42 | LR027880_1_1949 | -
rxn25164_c0: RXN-8807 | Acetyl-CoA + Succinate <-> Acetate + Succinyl-CoA | cytosol | 2.8.3.18 | LR027880_1_397 | -

Genes: LR027880_1_1949, LR027880_1_1951, LR027880_1_3829, LR027880_1_397